succinate to chytochrome c oxidase via cytochrome c6 in an organism or community that the file does not name
Subsystem of SGB_006 (petemeng/metagenomics-best-practices), a genome-scale metabolic model of an organism or community that the file does not name. It holds 8 reactions and 14 genes.

- 8 H+ [cytosol] + O2 [cytosol] + 4 Cytochrome c2+ [cytosol] -> 2 H2O [cytosol] + 4 Cytochrome c3+ [cytosol] + 4 H+ [extracellular space]. cytochrome c oxidase Complex IV (EC 7.1.1.9), encoded by SGB_006__k141_14625_3 and (SGB_006__k141_14625_5 or SGB_006__k141_18496_2 or SGB_006__k141_19924_6) and (SGB_006__k141_14625_6 or SGB_006__k141_19924_5 or SGB_006__k141_29065_1).
- Fumarate + Menaquinol 8 -> Succinate + Menaquinone 8 in the cytosol. fumarate reductase (EC 1.3.5.1), encoded by SGB_006__k141_1187_10 or SGB_006__k141_39659_10 or SGB_006__k141_39659_9 or SGB_006__k141_45674_4 or SGB_006__k141_49845_2 or SGB_006__k141_54626_13 or SGB_006__k141_8502_6.
- Succinate + Ubiquinone-8 -> Fumarate + Ubiquinol-8 in the cytosol. fumarate reductase complex (i.e. FRD, involved in anaerobic respiration, repressed in aerobic respiration) (EC 1.3.5.1), encoded by SGB_006__k141_1187_10 or SGB_006__k141_39659_10 or SGB_006__k141_39659_9 or SGB_006__k141_45674_4 or SGB_006__k141_49845_2 or SGB_006__k141_54626_13 or SGB_006__k141_8502_6.
- Fumarate + 2-Demethylmenaquinol 8 -> Succinate + 2-Demethylmenaquinone 8 in the cytosol. fumarate reductase (EC 1.3.5.1), encoded by SGB_006__k141_1187_10 or SGB_006__k141_39659_10 or SGB_006__k141_39659_9 or SGB_006__k141_45674_4 or SGB_006__k141_49845_2 or SGB_006__k141_54626_13 or SGB_006__k141_8502_6.
- Succinate + Ubiquinone-6 -> Fumarate + Ubiquinol-6 in the cytosol. Succinic dehydrogenase (EC 1.3.5.1), encoded by SGB_006__k141_1187_10 or SGB_006__k141_39659_10 or SGB_006__k141_39659_9 or SGB_006__k141_45674_4 or SGB_006__k141_49845_2 or SGB_006__k141_54626_13 or SGB_006__k141_8502_6.
- Fumarate + Menaquinol6 -> Succinate + Menaquinone6 in the cytosol. fumarate reductase (EC 1.3.5.1), encoded by SGB_006__k141_1187_10 or SGB_006__k141_39659_10 or SGB_006__k141_39659_9 or SGB_006__k141_45674_4 or SGB_006__k141_49845_2 or SGB_006__k141_54626_13 or SGB_006__k141_8502_6.
- Fumarate [cytosol] + mql7 [extracellular space] <-> Succinate [cytosol] + Menaquinone 7 [extracellular space]. succinate dehydrogenase (menaquinol 7:0 proton) (EC 1.3.5.1), encoded by SGB_006__k141_1187_10 or SGB_006__k141_39659_10 or SGB_006__k141_39659_9 or SGB_006__k141_45674_4 or SGB_006__k141_49845_2 or SGB_006__k141_54626_13 or SGB_006__k141_8502_6.
- Fumarate [cytosol] + methymenaquinol 7 [extracellular space] -> Succinate [cytosol] + methylmenaquinone 7 [extracellular space]. succinate dehydrogenase (methylmenaquinol 7: 0proton) (EC 1.3.5.1), encoded by SGB_006__k141_1187_10 or SGB_006__k141_39659_10 or SGB_006__k141_39659_9 or SGB_006__k141_45674_4 or SGB_006__k141_49845_2 or SGB_006__k141_54626_13 or SGB_006__k141_8502_6.

Genes: SGB_006__k141_1187_10, SGB_006__k141_39659_10, SGB_006__k141_39659_9, SGB_006__k141_45674_4, SGB_006__k141_49845_2, SGB_006__k141_54626_13, SGB_006__k141_8502_6, SGB_006__k141_14625_3, SGB_006__k141_14625_5, SGB_006__k141_18496_2, SGB_006__k141_19924_6, SGB_006__k141_14625_6, SGB_006__k141_19924_5, SGB_006__k141_29065_1